SRR9206150.asm1 (Gibbons-Lab/2021_microbiome_course_data): Polyprenyl Metabolism
Organism: an organism or community that the file does not name
8 reactions and 4 genes.
The model file names no subsystems; reactions are grouped by the subsystem or pathway that their identifiers have in BiGG, VMH, KEGG or MetaCyc, so a group may be only a fragment of its pathway.

1. HMEDS
   2-C-methyl-D-erythritol 2,4-cyclodiphosphate + 2 Reduced ferredoxin => 2 Oxidized ferredoxin + H2O + Hmbpp c  (cytosol)
   Genes: k141_21_2

2. HMEDR
   2 H+ + Hmbpp c + NADH => H2O + Isopentenyl diphosphate + NAD+  (cytosol)
   Genes: k141_36_73

3. DCPDPS
   Farnesyl diphosphate + 7 Isopentenyl diphosphate => (E,E,E,E,E,E,E,Z,Z) Decaprenyl diphosphate + 7 Diphosphate  (cytosol)

4. UDPDPS2
   (E,E,E,E,E,E,E,Z,Z) Decaprenyl diphosphate + Isopentenyl diphosphate + H+ => Diphosphate + Undecaprenyl diphosphate  (cytosol)
   Genes: k141_103_26

5. Decaprenyl synthase, EC 2.5.1.91
   Farnesyl diphosphate + 7 Isopentenyl diphosphate => All trans Decaprenyl diphosphate + 7 Diphosphate  (cytosol)
   Genes: k141_103_26 or k141_60_6

6. Undecaprenyl-diphosphate synthase
   All trans Decaprenyl diphosphate + Isopentenyl diphosphate + H+ => Diphosphate + Undecaprenyl diphosphate  (cytosol)
   Genes: k141_103_26

7. IPDPUDCT
   Geranylgeranyl diphosphate + 7 Isopentenyl diphosphate + H+ => 7 Diphosphate + Undecaprenyl diphosphate  (cytosol)
   Genes: k141_103_26

8. 2C-methyl-D-erythritol 2,4 cyclodiphosphate dehydratase
   2-C-methyl-D-erythritol 2,4-cyclodiphosphate + H+ => 1-hydroxy-2-methyl-2-(E)-butenyl 4-diphosphate + H2O  (cytosol)
   Genes: k141_21_2

Genes: k141_103_26, k141_60_6, k141_36_73, k141_21_2